One subsystem of AGORA2 Escherichia coli DEC11E, a genome-scale metabolic model of Escherichia coli DEC11E, version 2.01: 30 reactions and 38 genes.

1. 5-dehydro-D-gluconate reductase, EC 1.1.1.69
   5-Dehydro-D-gluconate + H+ + NADPH ⇌ D-gluconate + NADP+  (cytosol)

2. Gluconate dehydratase, EC 4.2.1.39
   D-gluconate → 2-Dehydro-3-deoxy-D-gluconate + H2O  (cytosol)
   Genes: WP_001273741.1

3. gluconokinase, EC 2.7.1.12
   ATP + D-gluconate → 6-Phospho-D-gluconate + ADP + H+  (cytosol)
   Genes: (BD12_RS05515 or WP_000108330.1) or (BD12_RS05515 or WP_000108330.1)

4. 6-phosphogluconate dehydratase, EC 4.2.1.12
   6-Phospho-D-gluconate → 2-Dehydro-3-deoxy-D-gluconate 6-phosphate + H2O  (cytosol)
   Genes: 868190.3.1999_2.peg

5. 2-dehydro-3-deoxy-phosphogluconate aldolase, EC 4.1.2.14
   2-Dehydro-3-deoxy-D-gluconate 6-phosphate → Glyceraldehyde 3-phosphate + Pyruvate  (cytosol)

6. 2-Deoxy-D-ribose-5-phosphate acetaldehyde-lyase, EC 4.1.2.4
   2-deoxy-D-ribose 5-phosphate(2-) ⇌ Acetaldehyde + Glyceraldehyde 3-phosphate  (cytosol)
   Genes: BD12_RS23395

7. Transaldolase, EC 2.2.1.2
   Glyceraldehyde 3-phosphate + Sedoheptulose 7-phosphate ⇌ D-Erythrose 4-phosphate + D-Fructose 6-phosphate  (cytosol)
   Genes: 868190.3.2773_41.peg or 868190.3.50_41.peg

8. Sedoheptulose 1,7-bisphosphate D-glyceraldehyde-3-phosphate-lyase, EC 4.1.2.13
   Sedoheptulose 1,7-bisphosphate ⇌ Dihydroxyacetone phosphate + D-Erythrose 4-phosphate  (cytosol)
   Genes: BD12_RS08305 or BD12_RS12320

9. Transketolase, EC 2.2.1.1
   D-Erythrose 4-phosphate + D-xylulose 5-phosphate(2-) ⇌ D-Fructose 6-phosphate + Glyceraldehyde 3-phosphate  (cytosol)
   Genes: 868190.3.2774_42.peg or 868190.3.3341_42.peg

10. D-xylulose-5-phosphate:thiamin diphosphate glycolaldehydetransferase
   H+ + Thiamine diphosphate + D-xylulose 5-phosphate(2-) ⇌ alpha,beta-Dihydroxyethyl-ThDP + Glyceraldehyde 3-phosphate  (cytosol)
   Genes: WP_000006815.1

11. Transketolase, EC 2.2.1.1
   alpha-D-Ribose 5-phosphate + D-xylulose 5-phosphate(2-) ⇌ Glyceraldehyde 3-phosphate + Sedoheptulose 7-phosphate  (cytosol)
   Genes: 868190.3.2774_42.peg or 868190.3.3341_42.peg

12. ATPSedoheptulose 7-phosphate 1-phosphotransferase, EC 2.7.1.11
   ATP + Sedoheptulose 7-phosphate → ADP + H+ + Sedoheptulose 1,7-bisphosphate  (cytosol)
   Genes: BD12_RS03230

13. Phosphogluconate Dehydrogenase, EC 1.1.1.351, 1.1.1.44
   6-Phospho-D-gluconate + NADP+ → CO2 + NADPH + D-ribulose 5-phosphate(2-)  (cytosol)
   Genes: 868190.3.2328_18.peg

14. Ribulose 5-Phosphate 3-Epimerase, EC 5.1.3.1
   D-ribulose 5-phosphate(2-) ⇌ D-xylulose 5-phosphate(2-)  (cytosol)
   Genes: BD12_RS05785 or WP_000816280.1

15. Ribose-5-Phosphate Isomerase, EC 5.3.1.6
   alpha-D-Ribose 5-phosphate ⇌ D-ribulose 5-phosphate(2-)  (cytosol)
   Genes: 868190.3.4600_40.peg

16. Deoxyribokinase, EC 2.7.1.15
   ATP + 2-deoxy-D-ribose → 2-deoxy-D-ribose 5-phosphate(2-) + ADP + H+  (cytosol)
   Genes: BD12_RS03900 or WP_001300603.1 or WP_000621656.1

17. 2-Deoxy-D-Ribose 1-Phosphate 1, 5-Phosphomutase Ec:5.4.2.7
   2-Deoxy-D-ribose 1-phosphate ⇌ 2-deoxy-D-ribose 5-phosphate(2-)  (cytosol)
   Genes: (WP_000816471.1 or WP_000090613.1 or BD12_RS23385) or BD12_RS01995

18. glucose 6-phosphate dehydrogenase
   D-Glucose 6-phosphate + NADP+ → 6-phospho-D-glucono-1,5-lactone + H+ + NADPH  (cytosol)
   Genes: BD12_RS14275 or WP_000301727.1

19. 6-Phosphogluconolactonase, EC 3.1.1.31
   6-phospho-D-glucono-1,5-lactone + H2O → 6-Phospho-D-gluconate + H+  (cytosol)
   Genes: 868190.3.849_32.peg

20. Glucose dehydrogenase (ubiquinone-8 as acceptor), periplasmatic
   D-glucose [periplasm] + H2O [periplasm] + Ubiquinone-8 [cytosol] → D-gluconate [periplasm] + H+ [periplasm] + Ubiquinol-8 [cytosol]

21. beta-D-Glucose:quinone 1-oxoreductase (menaquinone)
   beta D-glucose + Menaquinone 8 ⇌ Gluconolactone + Menaquinol 8  (cytosol)
   Genes: 868190.3.163_17.peg

22. beta-D-Glucose:quinone 1-oxoreductase (ubiquinone), irreversible
   beta D-glucose + Ubiquinone-8 → Gluconolactone + Ubiquinol-8  (cytosol)
   Genes: 868190.3.163_17.peg

23. ATP:Sedoheptulose 1-Phosphotransferase, EC 2.7.1.3
   Sedoheptulose + ATP ⇌ Sedoheptulose 1-phosphate + ADP + H+  (cytosol)
   Genes: BD12_RS02920

24. L-idonate 5-dehydrogenase, EC 1.1.1.264
   5-Dehydro-D-gluconate + H+ + NADH ⇌ L-Idonate + NAD+  (cytosol)

25. Phosphopentomutase, EC 5.4.2.-, 5.4.2.2, 5.4.2.7
   alpha-D-Ribose 1-phosphate ⇌ alpha-D-Ribose 5-phosphate  (cytosol)
   Genes: (WP_000816471.1 or WP_000090613.1 or BD12_RS23385) or (BD12_RS16420 or WP_000775799.1) or BD12_RS01995

26. Phosphoribosylpyrophosphate Synthetase, EC 2.7.6.1
   ATP + alpha-D-Ribose 5-phosphate ⇌ AMP + H+ + 5-Phospho-alpha-D-ribose 1-diphosphate  (cytosol)
   Genes: WP_001298109.1 or BD12_RS17225

27. Ribokinase, EC 2.7.1.15
   ATP + D-ribose → ADP + H+ + alpha-D-Ribose 5-phosphate  (cytosol)
   Genes: BD12_RS03900 or WP_001300603.1 or WP_000621656.1

28. D-Ribulokinase, EC 2.7.1.47
   ATP + D-ribulose → ADP + H+ + D-ribulose 5-phosphate(2-)  (cytosol)
   Genes: (BD12_RS23005 or WP_000951765.1) or (WP_001195605.1 or BD12_RS12285)

29. L-ribulokinase (L-ribulose), EC 2.7.1.16
   ATP + L-Ribulose → ADP + H+ + L-Ribulose 5-phosphate  (cytosol)
   Genes: BD12_RS23005 or WP_000951765.1

30. Xylulokinase, EC 2.7.1.17
   ATP + D-xylulose → ADP + H+ + D-xylulose 5-phosphate(2-)  (cytosol)
   Genes: BD12_RS04815

Genes: BD12_RS03900, WP_001300603.1, WP_000621656.1, BD12_RS23395, 868190.3.1999_2.peg, BD12_RS08305, BD12_RS12320, BD12_RS14275, WP_000301727.1, WP_001273741.1, 868190.3.2328_18.peg, BD12_RS05515, WP_000108330.1, 868190.3.163_17.peg, BD12_RS02920, BD12_RS03230, 868190.3.849_32.peg, WP_000816471.1, WP_000090613.1, BD12_RS23385, BD12_RS16420, WP_000775799.1, BD12_RS01995, WP_001298109.1, BD12_RS17225, BD12_RS23005, WP_000951765.1, WP_001195605.1, BD12_RS12285, BD12_RS05785, WP_000816280.1, 868190.3.4600_40.peg, 868190.3.2773_41.peg, 868190.3.50_41.peg, WP_000006815.1, 868190.3.2774_42.peg, 868190.3.3341_42.peg, BD12_RS04815

Subsystem: Pentose phosphate pathway